One subsystem of blankName (saracardoso/Metabolic_Models), a genome-scale metabolic model of Homo sapiens: 13 reactions and 10 genes.

1. MAR03522, EC 1.3.8.7, 1.3.8.8
   4(R),8-dimethyl-nonanoyl-CoA + FAD => 4(R),8-dimethyl-trans-2-nonenoyl-CoA + FADH2  (mitochondria)
   Genes: ACADL or ACADM
   Evidence: PMID 10407780, 9819701, 9469587, 10407780, 9819701, 9469587

2. MAR03523, EC 4.2.1.17
   4(R),8-dimethyl-trans-2-nonenoyl-CoA + H2O => 3(S)-hydroxy-4(R),8-dimethyl-nonanoyl-CoA  (mitochondria)
   Genes: HADHA and EHHADH and ECHS1
   Evidence: PMID 10407780, 9819701, 9469587, 10407780, 9819701, 9469587

3. MAR03524, EC 1.1.1.35, 1.1.1.211
   3(S)-hydroxy-4(R),8-dimethyl-nonanoyl-CoA + NAD+ => 3-oxo-4(R),8-dimethyl-nonanoyl-CoA + H+ + NADH  (mitochondria)
   Genes: HSD17B10 and HADHA and HADH
   Evidence: PMID 10407780, 9819701, 9469587, 10407780, 9819701, 9469587

4. MAR03525, EC 2.3.1.16, 1.1.1.211
   3-oxo-4(R),8-dimethyl-nonanoyl-CoA + CoA => 2(R),6-dimethyl-heptanoyl-CoA + acetyl-CoA  (mitochondria)
   Genes: HADHA and HADHB and ACAA2
   Evidence: PMID 10407780, 9819701, 9469587, 10407780, 9819701, 9469587

5. MAR03526, EC 5.1.99.4
   2(R),6-dimethyl-heptanoyl-CoA => 2(S),6-dimethyl-heptanoyl-CoA  (mitochondria)
   Genes: AMACR
   Evidence: PMID 10407780, 9819701, 9469587, 10407780, 9819701, 9469587

6. MAR03527, EC 1.3.8.7, 1.3.8.8
   2(S),6-dimethyl-heptanoyl-CoA + FAD => 2,6-dimethyl-trans-2-heptenoyl-CoA + FADH2  (mitochondria)
   Genes: ACADL or ACADM
   Evidence: PMID 10407780, 9819701, 9469587, 9819701, 9469587, 10407780

7. MAR03528, EC 4.2.1.17
   2,6-dimethyl-trans-2-heptenoyl-CoA + H2O => 3(S)-hydroxy-2(S),6-dimethyl-heptanoyl-CoA  (mitochondria)
   Genes: HADHA and EHHADH and ECHS1
   Evidence: PMID 9469587, 10407780, 9819701, 9469587, 10407780, 9819701

8. MAR03529, EC 1.1.1.35, 1.1.1.211
   3(S)-hydroxy-2(S),6-dimethyl-heptanoyl-CoA + NAD+ => 3-oxo-(2S)-methylisocapryloyl-CoA + H+ + NADH  (mitochondria)
   Genes: HSD17B10 and HADHA and HADH
   Evidence: PMID 10407780, 9819701, 9469587, 10407780, 9819701, 9469587

9. MAR03530, EC 2.3.1.16, 1.1.1.211
   3-oxo-(2S)-methylisocapryloyl-CoA + CoA => 4-methyl-pentanoyl-CoA + propanoyl-CoA  (mitochondria)
   Genes: HADHA and HADHB and ACAA2
   Evidence: PMID 10407780, 9819701, 9469587, 10407780, 9819701, 9469587

10. MAR03531, EC 1.3.8.7, 1.3.8.8
   4-methyl-pentanoyl-CoA + FAD => 4-methyl-trans-2-pentenoyl-CoA + FADH2  (mitochondria)
   Genes: ACADL or ACADM
   Evidence: PMID 9469587, 9819701, 9819701, 10407780, 10407780, 9469587

11. MAR03532, EC 4.2.1.17
   4-methyl-trans-2-pentenoyl-CoA + H2O => 3(S)-hydroxy-4-methyl-pentanoyl-CoA  (mitochondria)
   Genes: HADHA and EHHADH and ECHS1
   Evidence: PMID 10407780, 9819701, 9469587, 10407780, 9819701, 9469587

12. MAR03533, EC 1.1.1.35, 1.1.1.211
   3(S)-hydroxy-4-methyl-pentanoyl-CoA + NAD+ => 3-oxo-4-methyl-pentanoyl-CoA + H+ + NADH  (mitochondria)
   Genes: HSD17B10 and HADHA and HADH
   Evidence: PMID 10407780, 9819701, 9469587, 10407780, 9819701, 9469587

13. MAR03534, EC 2.3.1.16, 1.1.1.211
   3-oxo-4-methyl-pentanoyl-CoA + CoA => acetyl-CoA + isobutyryl-CoA  (mitochondria)
   Genes: HADHA and HADHB and ACAA2
   Evidence: PMID 10407780, 9819701, 9469587, 10407780, 9819701, 9469587

Subsystem: Beta oxidation of branched-chain fatty acids (mitochondrial)